One subsystem of AGORA2 Bacillus cereus BAG3X2 2, a genome-scale metabolic model of Bacillus cereus BAG3X2 2, version 2.01: 16 reactions and 33 genes.

1. 5aizc decarboxylase, EC 4.1.1.21
   5-amino-1-(5-phospho-D-ribosyl)imidazole-4-carboxylate + H+ => 5-amino-1-(5-phospho-D-ribosyl)imidazole + CO2  (cytosol)
   Genes: (IE5_RS01200 and IE5_RS01205) or IE5_RS01205 or IE5_RS01200

2. 5-Hydroxyisourate amidohydrolase
   5-Hydroxyisourate + H2O <=> 5-Hydroxy-2-oxo-4-ureido-2,5-dihydro-1H-imidazole-5-carboxylate + H+  (cytosol)
   Genes: WP_001108364.1 or WP_000139960.1 or IE5_RS19015

3. adenosine hydrolase, EC 3.2.2.8
   Adenosine + H2O => Adenine + D-ribose  (cytosol)
   Genes: IE5_RS11045 or IE5_RS13955 or WP_001125064.1 or WP_001223686.1 or IE5_RS25100 or IE5_RS16965 or IE5_RS12915

4. Purine-Nucleoside Phosphorylase (Deoxyadenosine), EC 2.4.2.1
   2-deoxyadenosine + phosphate <=> 2-Deoxy-D-ribose 1-phosphate + Adenine  (cytosol)
   Genes: (IE5_RS20035 or IE5_RS07105 or IE5_RS24250) or (WP_001078446.1 or WP_000110707.1)

5. Purine-Nucleoside Phosphorylase (Deoxyguanosine), EC 2.4.2.1, 2.4.2.4
   Deoxyguanosine + phosphate <=> 2-Deoxy-D-ribose 1-phosphate + Guanine  (cytosol)
   Genes: (IE5_RS24250 or IE5_RS20035 or IE5_RS07105) or (WP_001078446.1 or WP_000110707.1)

6. Purine-Nucleoside Phosphorylase (Deoxyinosine), EC 2.4.2.1, 2.4.2.4
   Deoxyinosine + phosphate <=> 2-Deoxy-D-ribose 1-phosphate + Hypoxanthine  (cytosol)
   Genes: (IE5_RS20035 or IE5_RS07105 or IE5_RS24250) or (WP_001078446.1 or WP_000110707.1)

7. Purine-Nucleoside Phosphorylase (Inosine), EC 2.4.2.1, 2.4.2.15
   Inosine + phosphate <=> Hypoxanthine + alpha-D-Ribose 1-phosphate  (cytosol)
   Genes: (IE5_RS07105 or IE5_RS20035 or IE5_RS24250) or (WP_000110707.1 or WP_001078446.1) or WP_001092208.1

8. Purine nucleoside:orthophosphate ribosyltransferase
   Nebularine + phosphate <=> Purine + alpha-D-Ribose 1-phosphate  (cytosol)
   Genes: WP_001078446.1 or WP_000110707.1

9. Purine-Nucleoside Phosphorylase (Guanosine), EC 2.4.2.1, 2.4.2.15
   Guanosine + phosphate <=> Guanine + alpha-D-Ribose 1-phosphate  (cytosol)
   Genes: (IE5_RS07105 or IE5_RS20035 or IE5_RS24250) or (WP_000110707.1 or WP_001078446.1) or WP_001092208.1

10. Urate-3-ribonucleoside:orthophosphate D-ribosyltransferase
   phosphate + Urate-3-ribonucleoside <=> alpha-D-Ribose 1-phosphate + Urate  (cytosol)
   Genes: IE5_RS08840 or WP_001983022.1 or IE5_RS20030 or WP_001243066.1

11. Allantoate amidinohydrolase, EC 3.5.3.4
   allantoate + H2O <=> (-)-Ureidoglycolate + Urea  (cytosol)
   Genes: WP_000399831.1

12. Ureidoglycine aminohydrolase, EC 3.5.3.26
   H2O + Ureidoglycine <=> Ammonium + (-)-Ureidoglycolate  (cytosol)
   Genes: IE5_RS16545 or WP_001244184.1 or WP_000709191.1

13. 5-Nucleotidase (IMP), EC 3.1.3.5, 3.1.3.99
   H2O + IMP => Inosine + phosphate  (cytosol)
   Genes: IE5_RS20105 or IE5_RS15105

14. 5-Ureido-4-imidazole carboxylate hydrolase
   5-Ureido-4-imidazole carboxylate + H2O + 2 H+ <=> 4-Amino-5-imidazolecarboxylic acid + CO2 + Ammonium  (cytosol)
   Genes: IE5_RS16545 or WP_000709191.1 or WP_001244184.1

15. xanthine phosphoribosyltransferase, EC 2.4.2.22, 2.4.2.8
   5-Phospho-alpha-D-ribose 1-diphosphate + Xanthine => Diphosphate + Xanthosine 5-phosphate  (cytosol)
   Genes: (IE5_RS27155 or IE5_RS23760) or (IE5_RS07615 or WP_000866496.1)

16. Xanthine:Oxygen Oxidoreductase, EC 1.17.3.2
   H2O + O2 + Xanthine => Hydrogen peroxide + Urate  (cytosol)
   Genes: WP_000940073.1

Subsystem: Purine catabolism